Transport in an organism or community that the file does not name (part 1 of 3)
Subsystem of Pseudomonas_E_qingdaonensis_S29_bc29__testmultiplegenomes.RAST.fbamodel (TheMEMOLab/SalmonMicrobialGenomeAtlas_SMGA), a genome-scale metabolic model of an organism or community that the file does not name. It holds 177 reactions and 294 genes.
The model file names no subsystems; reactions are grouped by the subsystem or pathway that their identifiers have in BiGG, VMH, KEGG or MetaCyc, so a group may be only a fragment of its pathway.

1. Transport of dicarboxylates extracellular (rxn05561_c0), EC 2.A.56.-.-
   H+ [extracellular_0] + Fumarate [extracellular_0] <-> H+ [cytosol_0] + Fumarate [cytosol_0]
   Genes: Pseudomonas_E_qingdaonensis_S29_bc29__testmultiplegenomes.RAST.CDS.133 or Pseudomonas_E_qingdaonensis_S29_bc29__testmultiplegenomes.RAST.CDS.668

2. hydrogenase (ubiquinone-8: 2 protons) (periplasm) (rxn08734_c0), EC 1.18.99.1
   2 H+ [cytosol_0] + H2 [cytosol_0] + Ubiquinone-8 [cytosol_0] -> 2 H+ [extracellular_0] + Ubiquinol-8 [cytosol_0]
   Genes: Pseudomonas_E_qingdaonensis_S29_bc29__testmultiplegenomes.RAST.CDS.3957

3. NAD(P) transhydrogenase (periplasm) (rxn09295_c0), EC 1.6.1.1
   NADH [cytosol_0] + NADP [cytosol_0] + 2 H+ [extracellular_0] -> NAD [cytosol_0] + NADPH [cytosol_0] + 2 H+ [cytosol_0]
   Genes: Pseudomonas_E_qingdaonensis_S29_bc29__testmultiplegenomes.RAST.CDS.4614 or (Pseudomonas_E_qingdaonensis_S29_bc29__testmultiplegenomes.RAST.CDS.4616 or Pseudomonas_E_qingdaonensis_S29_bc29__testmultiplegenomes.RAST.CDS.4615) or Pseudomonas_E_qingdaonensis_S29_bc29__testmultiplegenomes.RAST.CDS.4613 or (Pseudomonas_E_qingdaonensis_S29_bc29__testmultiplegenomes.RAST.CDS.616 or Pseudomonas_E_qingdaonensis_S29_bc29__testmultiplegenomes.RAST.CDS.615)

4. Ammonia transport via diffusion (rxn05466_c0)
   NH3 [extracellular_0] <-> NH3 [cytosol_0]
   Genes: Pseudomonas_E_qingdaonensis_S29_bc29__testmultiplegenomes.RAST.CDS.5073 or Pseudomonas_E_qingdaonensis_S29_bc29__testmultiplegenomes.RAST.CDS.5074

5. phosphate transporting ATPase (rxn05145_c0), EC 3.6.3.27, 3.A.1.7.-, 7.3.2.1
   H2O [cytosol_0] + ATP [cytosol_0] + Phosphate [extracellular_0] -> ADP [cytosol_0] + 2 Phosphate [cytosol_0] + H+ [cytosol_0]
   Genes: Pseudomonas_E_qingdaonensis_S29_bc29__testmultiplegenomes.RAST.CDS.4954 or (Pseudomonas_E_qingdaonensis_S29_bc29__testmultiplegenomes.RAST.CDS.4955 or Pseudomonas_E_qingdaonensis_S29_bc29__testmultiplegenomes.RAST.CDS.4956) or Pseudomonas_E_qingdaonensis_S29_bc29__testmultiplegenomes.RAST.CDS.4959 or Pseudomonas_E_qingdaonensis_S29_bc29__testmultiplegenomes.RAST.CDS.1782 or (Pseudomonas_E_qingdaonensis_S29_bc29__testmultiplegenomes.RAST.CDS.4957 or Pseudomonas_E_qingdaonensis_S29_bc29__testmultiplegenomes.RAST.CDS.4958)

6. formate dehydrogenase (quinone-8: 2 protons) (rxn10114_c0), EC 1.2.2.1
   Formate [cytosol_0] + 3 H+ [cytosol_0] + Ubiquinone-8 [cytosol_0] -> CO2 [cytosol_0] + 2 H+ [extracellular_0] + Ubiquinol-8 [cytosol_0]
   Genes: (Pseudomonas_E_qingdaonensis_S29_bc29__testmultiplegenomes.RAST.CDS.1253 or Pseudomonas_E_qingdaonensis_S29_bc29__testmultiplegenomes.RAST.CDS.1252) and (Pseudomonas_E_qingdaonensis_S29_bc29__testmultiplegenomes.RAST.CDS.5557 or Pseudomonas_E_qingdaonensis_S29_bc29__testmultiplegenomes.RAST.CDS.5558 or Pseudomonas_E_qingdaonensis_S29_bc29__testmultiplegenomes.RAST.CDS.5556) and (Pseudomonas_E_qingdaonensis_S29_bc29__testmultiplegenomes.RAST.CDS.5559 or Pseudomonas_E_qingdaonensis_S29_bc29__testmultiplegenomes.RAST.CDS.1251) and (Pseudomonas_E_qingdaonensis_S29_bc29__testmultiplegenomes.RAST.CDS.1250 or Pseudomonas_E_qingdaonensis_S29_bc29__testmultiplegenomes.RAST.CDS.5560)

7. NADH dehydrogenase (ubiquinone-8 & 3.5 protons) (rxn10122_c0), EC 1.6.5.3
   NADH [cytosol_0] + 4.5 H+ [cytosol_0] + Ubiquinone-8 [cytosol_0] -> NAD [cytosol_0] + 3.5 H+ [extracellular_0] + Ubiquinol-8 [cytosol_0]
   Genes: Pseudomonas_E_qingdaonensis_S29_bc29__testmultiplegenomes.RAST.CDS.922 and Pseudomonas_E_qingdaonensis_S29_bc29__testmultiplegenomes.RAST.CDS.926 and Pseudomonas_E_qingdaonensis_S29_bc29__testmultiplegenomes.RAST.CDS.916 and Pseudomonas_E_qingdaonensis_S29_bc29__testmultiplegenomes.RAST.CDS.923 and Pseudomonas_E_qingdaonensis_S29_bc29__testmultiplegenomes.RAST.CDS.918 and Pseudomonas_E_qingdaonensis_S29_bc29__testmultiplegenomes.RAST.CDS.925 and Pseudomonas_E_qingdaonensis_S29_bc29__testmultiplegenomes.RAST.CDS.921 and Pseudomonas_E_qingdaonensis_S29_bc29__testmultiplegenomes.RAST.CDS.925 and Pseudomonas_E_qingdaonensis_S29_bc29__testmultiplegenomes.RAST.CDS.924 and Pseudomonas_E_qingdaonensis_S29_bc29__testmultiplegenomes.RAST.CDS.919 and Pseudomonas_E_qingdaonensis_S29_bc29__testmultiplegenomes.RAST.CDS.920 and Pseudomonas_E_qingdaonensis_S29_bc29__testmultiplegenomes.RAST.CDS.915 and Pseudomonas_E_qingdaonensis_S29_bc29__testmultiplegenomes.RAST.CDS.927 and Pseudomonas_E_qingdaonensis_S29_bc29__testmultiplegenomes.RAST.CDS.917

8. L-lactate reversible transport via proton symport (rxn05602_c0)
   H+ [extracellular_0] + L-Lactate [extracellular_0] <-> H+ [cytosol_0] + L-Lactate [cytosol_0]
   Genes: Pseudomonas_E_qingdaonensis_S29_bc29__testmultiplegenomes.RAST.CDS.1375 or Pseudomonas_E_qingdaonensis_S29_bc29__testmultiplegenomes.RAST.CDS.5764

9. Inorganic phosphate transporter (rxn05312_c0), EC 2.A.20.-.-
   Phosphate [cytosol_0] + H+ [cytosol_0] -> Phosphate [extracellular_0] + H+ [extracellular_0]
   Genes: Pseudomonas_E_qingdaonensis_S29_bc29__testmultiplegenomes.RAST.CDS.6133 or Pseudomonas_E_qingdaonensis_S29_bc29__testmultiplegenomes.RAST.CDS.2333

10. Transport of a ketoglutarate extracellular (rxn05493_c0), EC 2.A.1.6.-
   2-Oxoglutarate [extracellular_0] + H+ [extracellular_0] <-> 2-Oxoglutarate [cytosol_0] + H+ [cytosol_0]
   Genes: Pseudomonas_E_qingdaonensis_S29_bc29__testmultiplegenomes.RAST.CDS.6178

11. D glucose transport via PEP Pyr PTS (rxn05226_c0)
   D-Glucose [extracellular_0] + Phosphoenolpyruvate [cytosol_0] -> Pyruvate [cytosol_0] + D-glucose-6-phosphate [cytosol_0]
   Genes: (Pseudomonas_E_qingdaonensis_S29_bc29__testmultiplegenomes.RAST.CDS.3742 or Pseudomonas_E_qingdaonensis_S29_bc29__testmultiplegenomes.RAST.CDS.3741) or (Pseudomonas_E_qingdaonensis_S29_bc29__testmultiplegenomes.RAST.CDS.3742 or Pseudomonas_E_qingdaonensis_S29_bc29__testmultiplegenomes.RAST.CDS.3741)

12. salicin transport via PEP:Pyr PTS (rxn05647_c0)
   Phosphoenolpyruvate [cytosol_0] + Salicin [extracellular_0] <-> Pyruvate [cytosol_0] + Salicin-6P [cytosol_0]
   Genes: Pseudomonas_E_qingdaonensis_S29_bc29__testmultiplegenomes.RAST.CDS.3742 or Pseudomonas_E_qingdaonensis_S29_bc29__testmultiplegenomes.RAST.CDS.3741

13. D-glucosamine transport via PEP:Pyr PTS (rxn05569_c0)
   Phosphoenolpyruvate [cytosol_0] + GLUM [extracellular_0] <-> Pyruvate [cytosol_0] + D-Glucosamine phosphate [cytosol_0]
   Genes: Pseudomonas_E_qingdaonensis_S29_bc29__testmultiplegenomes.RAST.CDS.3741 or Pseudomonas_E_qingdaonensis_S29_bc29__testmultiplegenomes.RAST.CDS.3742

14. D-fructose transport via PEP:Pyr PTS (rxn05560_c0)
   Phosphoenolpyruvate [cytosol_0] + D-Fructose [extracellular_0] <-> Pyruvate [cytosol_0] + D-fructose-1-phosphate [cytosol_0]
   Genes: (Pseudomonas_E_qingdaonensis_S29_bc29__testmultiplegenomes.RAST.CDS.3742 or Pseudomonas_E_qingdaonensis_S29_bc29__testmultiplegenomes.RAST.CDS.3741) or (Pseudomonas_E_qingdaonensis_S29_bc29__testmultiplegenomes.RAST.CDS.3741 or Pseudomonas_E_qingdaonensis_S29_bc29__testmultiplegenomes.RAST.CDS.3742) or Pseudomonas_E_qingdaonensis_S29_bc29__testmultiplegenomes.RAST.CDS.3738 or Pseudomonas_E_qingdaonensis_S29_bc29__testmultiplegenomes.RAST.CDS.3738

15. mannitol transport via PEP:Pyr PTS (rxn05617_c0)
   Phosphoenolpyruvate [cytosol_0] + D-Mannitol [extracellular_0] <-> Pyruvate [cytosol_0] + D-mannitol-1-phosphate [cytosol_0]
   Genes: Pseudomonas_E_qingdaonensis_S29_bc29__testmultiplegenomes.RAST.CDS.3741 or Pseudomonas_E_qingdaonensis_S29_bc29__testmultiplegenomes.RAST.CDS.3742

16. maltose transport via PEP:Pyr PTS (rxn05607_c0)
   Phosphoenolpyruvate [cytosol_0] + Maltose [extracellular_0] <-> Pyruvate [cytosol_0] + maltose-6-phosphate [cytosol_0]
   Genes: Pseudomonas_E_qingdaonensis_S29_bc29__testmultiplegenomes.RAST.CDS.3741 or Pseudomonas_E_qingdaonensis_S29_bc29__testmultiplegenomes.RAST.CDS.3742

17. sucrose transport via PEP:Pyr PTS (rxn05655_c0)
   Phosphoenolpyruvate [cytosol_0] + Sucrose [extracellular_0] <-> Pyruvate [cytosol_0] + 6-Phosphosucrose [cytosol_0]
   Genes: Pseudomonas_E_qingdaonensis_S29_bc29__testmultiplegenomes.RAST.CDS.3742 or Pseudomonas_E_qingdaonensis_S29_bc29__testmultiplegenomes.RAST.CDS.3741

18. Galactitol transport via PEP:Pyr PTS (rxn05567_c0)
   Phosphoenolpyruvate [cytosol_0] + Dulcose [extracellular_0] <-> Pyruvate [cytosol_0] + Galactitol 1-phosphate [cytosol_0]
   Genes: Pseudomonas_E_qingdaonensis_S29_bc29__testmultiplegenomes.RAST.CDS.3742 or Pseudomonas_E_qingdaonensis_S29_bc29__testmultiplegenomes.RAST.CDS.3741

19. N-Acetyl-D-glucosamine transport via PEP:Pyr PTS (rxn05485_c0)
   Phosphoenolpyruvate [cytosol_0] + N-Acetyl-D-glucosamine [extracellular_0] <-> Pyruvate [cytosol_0] + N-Acetyl-D-glucosamine 6-phosphate [cytosol_0]
   Genes: Pseudomonas_E_qingdaonensis_S29_bc29__testmultiplegenomes.RAST.CDS.3742 or Pseudomonas_E_qingdaonensis_S29_bc29__testmultiplegenomes.RAST.CDS.3741

20. arbutin transport via PEP:Pyr PTS (rxn05501_c0)
   Phosphoenolpyruvate [cytosol_0] + Ursin [extracellular_0] <-> Pyruvate [cytosol_0] + Arbutin-6P [cytosol_0]
   Genes: Pseudomonas_E_qingdaonensis_S29_bc29__testmultiplegenomes.RAST.CDS.3742 or Pseudomonas_E_qingdaonensis_S29_bc29__testmultiplegenomes.RAST.CDS.3741

21. D-sorbitol transport via PEP:Pyr PTS (periplasm) (rxn09242_c0)
   Phosphoenolpyruvate [cytosol_0] + Sorbitol [extracellular_0] <-> Pyruvate [cytosol_0] + Sorbitol 6-phosphate [cytosol_0]
   Genes: Pseudomonas_E_qingdaonensis_S29_bc29__testmultiplegenomes.RAST.CDS.3742 or Pseudomonas_E_qingdaonensis_S29_bc29__testmultiplegenomes.RAST.CDS.3741

22. D-mannose transport via PEP:Pyr PTS (rxn05610_c0)
   Phosphoenolpyruvate [cytosol_0] + D-Mannose [extracellular_0] <-> Pyruvate [cytosol_0] + D-mannose-6-phosphate [cytosol_0]
   Genes: Pseudomonas_E_qingdaonensis_S29_bc29__testmultiplegenomes.RAST.CDS.3741 or Pseudomonas_E_qingdaonensis_S29_bc29__testmultiplegenomes.RAST.CDS.3742

23. trehalose transport via PEP:Pyr PTS (rxn02005_c0)
   Phosphoenolpyruvate [cytosol_0] + TRHL [extracellular_0] <-> Pyruvate [cytosol_0] + Trehalose 6-phosphate [cytosol_0]
   Genes: Pseudomonas_E_qingdaonensis_S29_bc29__testmultiplegenomes.RAST.CDS.3741 or Pseudomonas_E_qingdaonensis_S29_bc29__testmultiplegenomes.RAST.CDS.3742

24. phosphate transport inout via three Na plus symporter (rxn05313_c0), EC 2.A.58.-.-
   Phosphate [extracellular_0] + 3 Na+ [extracellular_0] -> Phosphate [cytosol_0] + 3 Na+ [cytosol_0]
   Genes: Pseudomonas_E_qingdaonensis_S29_bc29__testmultiplegenomes.RAST.CDS.4635

25. sulfate transport in via proton symport (rxn05651_c0), EC 2.A.53.-.-
   Sulfate [extracellular_0] + H+ [extracellular_0] <-> Sulfate [cytosol_0] + H+ [cytosol_0]
   Genes: Pseudomonas_E_qingdaonensis_S29_bc29__testmultiplegenomes.RAST.CDS.2349 or Pseudomonas_E_qingdaonensis_S29_bc29__testmultiplegenomes.RAST.CDS.4717 or Pseudomonas_E_qingdaonensis_S29_bc29__testmultiplegenomes.RAST.CDS.6349 or Pseudomonas_E_qingdaonensis_S29_bc29__testmultiplegenomes.RAST.CDS.4718 or Pseudomonas_E_qingdaonensis_S29_bc29__testmultiplegenomes.RAST.CDS.6198 or Pseudomonas_E_qingdaonensis_S29_bc29__testmultiplegenomes.RAST.CDS.2348

26. O2 transport via diffusion (rxn05468_c0)
   O2 [extracellular_0] -> O2 [cytosol_0]
   Genes: unknown gene

27. CO2 transporter via diffusion (rxn05467_c0)
   CO2 [extracellular_0] <-> CO2 [cytosol_0]
   Genes: unknown gene

28. Methane Transport (rxn10471_c0)
   Methane [extracellular_0] <-> Methane [cytosol_0]
   Genes: unknown gene

29. Proton sodium antiport (rxn05209_c0)
   2 H+ [cytosol_0] + Na+ [extracellular_0] <-> 2 H+ [extracellular_0] + Na+ [cytosol_0]
   Genes: Pseudomonas_E_qingdaonensis_S29_bc29__testmultiplegenomes.RAST.CDS.1088 or Pseudomonas_E_qingdaonensis_S29_bc29__testmultiplegenomes.RAST.CDS.3086 or (Pseudomonas_E_qingdaonensis_S29_bc29__testmultiplegenomes.RAST.CDS.4223 or Pseudomonas_E_qingdaonensis_S29_bc29__testmultiplegenomes.RAST.CDS.4222) or Pseudomonas_E_qingdaonensis_S29_bc29__testmultiplegenomes.RAST.CDS.3311 or Pseudomonas_E_qingdaonensis_S29_bc29__testmultiplegenomes.RAST.CDS.3311 or (Pseudomonas_E_qingdaonensis_S29_bc29__testmultiplegenomes.RAST.CDS.4857 or Pseudomonas_E_qingdaonensis_S29_bc29__testmultiplegenomes.RAST.CDS.4856) or Pseudomonas_E_qingdaonensis_S29_bc29__testmultiplegenomes.RAST.CDS.72 or Pseudomonas_E_qingdaonensis_S29_bc29__testmultiplegenomes.RAST.CDS.2797 or Pseudomonas_E_qingdaonensis_S29_bc29__testmultiplegenomes.RAST.CDS.2799 or Pseudomonas_E_qingdaonensis_S29_bc29__testmultiplegenomes.RAST.CDS.2796 or Pseudomonas_E_qingdaonensis_S29_bc29__testmultiplegenomes.RAST.CDS.2798 or Pseudomonas_E_qingdaonensis_S29_bc29__testmultiplegenomes.RAST.CDS.6046 or (Pseudomonas_E_qingdaonensis_S29_bc29__testmultiplegenomes.RAST.CDS.1968 or Pseudomonas_E_qingdaonensis_S29_bc29__testmultiplegenomes.RAST.CDS.3383 or Pseudomonas_E_qingdaonensis_S29_bc29__testmultiplegenomes.RAST.CDS.4911 or Pseudomonas_E_qingdaonensis_S29_bc29__testmultiplegenomes.RAST.CDS.3382) or Pseudomonas_E_qingdaonensis_S29_bc29__testmultiplegenomes.RAST.CDS.307

30. hydrogen transport via diffusion (extracellular to periplasm) (rxn08691_c0)
   H2 [cytosol_0] <-> H2 [extracellular_0]
   Genes: unknown gene

31. H2Ot5 (rxn05319_c0)
   H2O [extracellular_0] <-> H2O [cytosol_0]
   Genes: Pseudomonas_E_qingdaonensis_S29_bc29__testmultiplegenomes.RAST.CDS.2740

32. Urea transport via facilitate diffusion (rxn05667_c0)
   Urea [extracellular_0] <-> Urea [cytosol_0]
   Genes: Pseudomonas_E_qingdaonensis_S29_bc29__testmultiplegenomes.RAST.CDS.2764

33. Transport of succinate extracellular (rxn05654_c0), EC 2.A.56.-.-
   Succinate [extracellular_0] + H+ [extracellular_0] <-> Succinate [cytosol_0] + H+ [cytosol_0]
   Genes: Pseudomonas_E_qingdaonensis_S29_bc29__testmultiplegenomes.RAST.CDS.133 or Pseudomonas_E_qingdaonensis_S29_bc29__testmultiplegenomes.RAST.CDS.668

34. 4-Hydroxybenzoate transport via proton symport (rxn12549_c0)
   H+ [extracellular_0] + 4-Hydroxybenzoate [extracellular_0] <-> H+ [cytosol_0] + 4-Hydroxybenzoate [cytosol_0]
   Genes: Pseudomonas_E_qingdaonensis_S29_bc29__testmultiplegenomes.RAST.CDS.6136

35. L-methionine R-oxide transport via ABC system (rxn05614_c0)
   H2O [cytosol_0] + ATP [cytosol_0] + L-methionine R-oxide [extracellular_0] -> ADP [cytosol_0] + Phosphate [cytosol_0] + H+ [cytosol_0] + L-methionine R-oxide [cytosol_0]
   Genes: (Pseudomonas_E_qingdaonensis_S29_bc29__testmultiplegenomes.RAST.CDS.4535 or Pseudomonas_E_qingdaonensis_S29_bc29__testmultiplegenomes.RAST.CDS.3670 or Pseudomonas_E_qingdaonensis_S29_bc29__testmultiplegenomes.RAST.CDS.4677 or Pseudomonas_E_qingdaonensis_S29_bc29__testmultiplegenomes.RAST.CDS.4549) and (Pseudomonas_E_qingdaonensis_S29_bc29__testmultiplegenomes.RAST.CDS.4538 or Pseudomonas_E_qingdaonensis_S29_bc29__testmultiplegenomes.RAST.CDS.3672 or Pseudomonas_E_qingdaonensis_S29_bc29__testmultiplegenomes.RAST.CDS.4676 or Pseudomonas_E_qingdaonensis_S29_bc29__testmultiplegenomes.RAST.CDS.4675)

36. Lead (Pb+2) ABC transporter (rxn10344_c0)
   H2O [cytosol_0] + ATP [cytosol_0] + Pb [cytosol_0] -> ADP [cytosol_0] + Phosphate [cytosol_0] + H+ [cytosol_0] + Pb [extracellular_0]
   Genes: Pseudomonas_E_qingdaonensis_S29_bc29__testmultiplegenomes.RAST.CDS.4031 or Pseudomonas_E_qingdaonensis_S29_bc29__testmultiplegenomes.RAST.CDS.5206 or Pseudomonas_E_qingdaonensis_S29_bc29__testmultiplegenomes.RAST.CDS.4796 or Pseudomonas_E_qingdaonensis_S29_bc29__testmultiplegenomes.RAST.CDS.4030 or Pseudomonas_E_qingdaonensis_S29_bc29__testmultiplegenomes.RAST.CDS.4766 or Pseudomonas_E_qingdaonensis_S29_bc29__testmultiplegenomes.RAST.CDS.4767 or Pseudomonas_E_qingdaonensis_S29_bc29__testmultiplegenomes.RAST.CDS.5205

37. glycine transport in/out via proton symport (rxn05582_c0), EC 2.A.3.1.-
   Glycine [extracellular_0] + H+ [extracellular_0] <-> Glycine [cytosol_0] + H+ [cytosol_0]
   Genes: Pseudomonas_E_qingdaonensis_S29_bc29__testmultiplegenomes.RAST.CDS.4122

38. oligopeptide transporting ATPase (rxn05542_c0), EC 3.6.3.23, 3.A.1.5.-
   H2O [cytosol_0] + ATP [cytosol_0] + L-alanylglycine [extracellular_0] -> ADP [cytosol_0] + Phosphate [cytosol_0] + H+ [cytosol_0] + L-alanylglycine [cytosol_0]
   Genes: Pseudomonas_E_qingdaonensis_S29_bc29__testmultiplegenomes.RAST.CDS.1684

39. Dipeptide transport via ABC system (ala-thr) (rxn05545_c0), EC 3.A.1.5.-
   H2O [cytosol_0] + ATP [cytosol_0] + ala-L-Thr-L [extracellular_0] -> ADP [cytosol_0] + Phosphate [cytosol_0] + H+ [cytosol_0] + ala-L-Thr-L [cytosol_0]
   Genes: Pseudomonas_E_qingdaonensis_S29_bc29__testmultiplegenomes.RAST.CDS.1684

40. phosphate ABC transporter permease protein (rxn11268_c0)
   PPi [cytosol_0] + H+ [cytosol_0] -> PPi [extracellular_0] + H+ [extracellular_0]
   Genes: Pseudomonas_E_qingdaonensis_S29_bc29__testmultiplegenomes.RAST.CDS.6133 or Pseudomonas_E_qingdaonensis_S29_bc29__testmultiplegenomes.RAST.CDS.2333

41. Dipeptide transport via ABC system (ala-glu) (rxn05541_c0), EC 3.A.1.5.-
   H2O [cytosol_0] + ATP [cytosol_0] + ala-L-glu-L [extracellular_0] -> ADP [cytosol_0] + Phosphate [cytosol_0] + H+ [cytosol_0] + ala-L-glu-L [cytosol_0]
   Genes: Pseudomonas_E_qingdaonensis_S29_bc29__testmultiplegenomes.RAST.CDS.1684

42. Cadmium translocating P type ATPase (rxn05516_c0), EC 3.6.3.3, 3.6.3.46, 3.A.3.-.-
   H2O [cytosol_0] + ATP [cytosol_0] + Cd2+ [cytosol_0] -> ADP [cytosol_0] + Phosphate [cytosol_0] + H+ [cytosol_0] + Cd2+ [extracellular_0]
   Genes: Pseudomonas_E_qingdaonensis_S29_bc29__testmultiplegenomes.RAST.CDS.5206 or Pseudomonas_E_qingdaonensis_S29_bc29__testmultiplegenomes.RAST.CDS.4796 or Pseudomonas_E_qingdaonensis_S29_bc29__testmultiplegenomes.RAST.CDS.4031 or Pseudomonas_E_qingdaonensis_S29_bc29__testmultiplegenomes.RAST.CDS.4030 or Pseudomonas_E_qingdaonensis_S29_bc29__testmultiplegenomes.RAST.CDS.4766 or Pseudomonas_E_qingdaonensis_S29_bc29__testmultiplegenomes.RAST.CDS.4767 or Pseudomonas_E_qingdaonensis_S29_bc29__testmultiplegenomes.RAST.CDS.5205

43. cadminum transport out via antiport (rxn05517_c0)
   H+ [extracellular_0] + K+ [extracellular_0] + Cd2+ [cytosol_0] <-> H+ [cytosol_0] + K+ [cytosol_0] + Cd2+ [extracellular_0]
   Genes: Pseudomonas_E_qingdaonensis_S29_bc29__testmultiplegenomes.RAST.CDS.4784

44. Cob(1)alamin transport via ABC system (periplasm) (rxn08192_c0), EC 3.6.3.33
   H2O [cytosol_0] + ATP [cytosol_0] + Cbl [extracellular_0] -> ADP [cytosol_0] + Phosphate [cytosol_0] + H+ [cytosol_0] + Cbl [cytosol_0]
   Genes: Pseudomonas_E_qingdaonensis_S29_bc29__testmultiplegenomes.RAST.CDS.684 or Pseudomonas_E_qingdaonensis_S29_bc29__testmultiplegenomes.RAST.CDS.2773

45. INSt2r (rxn05316_c0)
   H+ [extracellular_0] + Inosine [extracellular_0] <-> H+ [cytosol_0] + Inosine [cytosol_0]
   Genes: Pseudomonas_E_qingdaonensis_S29_bc29__testmultiplegenomes.RAST.CDS.332

46. Urea-ABC transport (rxn05157_c0)
   H2O [cytosol_0] + ATP [cytosol_0] + Urea [extracellular_0] -> ADP [cytosol_0] + Phosphate [cytosol_0] + H+ [cytosol_0] + Urea [cytosol_0]
   Genes: Pseudomonas_E_qingdaonensis_S29_bc29__testmultiplegenomes.RAST.CDS.4126 or Pseudomonas_E_qingdaonensis_S29_bc29__testmultiplegenomes.RAST.CDS.4124 or (Pseudomonas_E_qingdaonensis_S29_bc29__testmultiplegenomes.RAST.CDS.4127 or Pseudomonas_E_qingdaonensis_S29_bc29__testmultiplegenomes.RAST.CDS.4128) or Pseudomonas_E_qingdaonensis_S29_bc29__testmultiplegenomes.RAST.CDS.4129 or Pseudomonas_E_qingdaonensis_S29_bc29__testmultiplegenomes.RAST.CDS.4125

47. Transport of cytidine extracellular (rxn05198_c0)
   H+ [extracellular_0] + Cytidine [extracellular_0] <-> H+ [cytosol_0] + Cytidine [cytosol_0]
   Genes: Pseudomonas_E_qingdaonensis_S29_bc29__testmultiplegenomes.RAST.CDS.332

48. calcium transport in/out via proton antiporter (rxn05514_c0), EC 2.A.19.-.-
   Ca2+ [cytosol_0] + H+ [extracellular_0] <-> Ca2+ [extracellular_0] + H+ [cytosol_0]
   Genes: Pseudomonas_E_qingdaonensis_S29_bc29__testmultiplegenomes.RAST.CDS.4020

49. nonpolar amino acid transporting ATPase (rxn05161_c0), EC 3.6.3.22
   H2O [cytosol_0] + ATP [cytosol_0] + L-Leucine [extracellular_0] -> ADP [cytosol_0] + Phosphate [cytosol_0] + H+ [cytosol_0] + L-Leucine [cytosol_0]
   Genes: (Pseudomonas_E_qingdaonensis_S29_bc29__testmultiplegenomes.RAST.CDS.2130 or Pseudomonas_E_qingdaonensis_S29_bc29__testmultiplegenomes.RAST.CDS.82) or (Pseudomonas_E_qingdaonensis_S29_bc29__testmultiplegenomes.RAST.CDS.2129 or Pseudomonas_E_qingdaonensis_S29_bc29__testmultiplegenomes.RAST.CDS.81) or (Pseudomonas_E_qingdaonensis_S29_bc29__testmultiplegenomes.RAST.CDS.84 or Pseudomonas_E_qingdaonensis_S29_bc29__testmultiplegenomes.RAST.CDS.85) or (Pseudomonas_E_qingdaonensis_S29_bc29__testmultiplegenomes.RAST.CDS.1051 or Pseudomonas_E_qingdaonensis_S29_bc29__testmultiplegenomes.RAST.CDS.1052) or Pseudomonas_E_qingdaonensis_S29_bc29__testmultiplegenomes.RAST.CDS.1053 or (Pseudomonas_E_qingdaonensis_S29_bc29__testmultiplegenomes.RAST.CDS.83 or Pseudomonas_E_qingdaonensis_S29_bc29__testmultiplegenomes.RAST.CDS.2131) or (Pseudomonas_E_qingdaonensis_S29_bc29__testmultiplegenomes.RAST.CDS.79 or Pseudomonas_E_qingdaonensis_S29_bc29__testmultiplegenomes.RAST.CDS.2128 or Pseudomonas_E_qingdaonensis_S29_bc29__testmultiplegenomes.RAST.CDS.80)

50. Branched chain amino acid:H+ symporter (Leucine) (rxn05243_c0)
   H+ [extracellular_0] + L-Leucine [extracellular_0] <-> H+ [cytosol_0] + L-Leucine [cytosol_0]
   Genes: Pseudomonas_E_qingdaonensis_S29_bc29__testmultiplegenomes.RAST.CDS.1497

51. Transport of thymidine extracellular (rxn05200_c0)
   H+ [extracellular_0] + Thymidine [extracellular_0] <-> H+ [cytosol_0] + Thymidine [cytosol_0]
   Genes: Pseudomonas_E_qingdaonensis_S29_bc29__testmultiplegenomes.RAST.CDS.332

52. oligopeptide transporting ATPase (rxn05539_c0), EC 3.6.3.23, 3.A.1.5.-
   H2O [cytosol_0] + ATP [cytosol_0] + Cys-Gly [extracellular_0] -> ADP [cytosol_0] + Phosphate [cytosol_0] + H+ [cytosol_0] + Cys-Gly [cytosol_0]
   Genes: Pseudomonas_E_qingdaonensis_S29_bc29__testmultiplegenomes.RAST.CDS.1684 or Pseudomonas_E_qingdaonensis_S29_bc29__testmultiplegenomes.RAST.CDS.3573 or Pseudomonas_E_qingdaonensis_S29_bc29__testmultiplegenomes.RAST.CDS.3575 or (Pseudomonas_E_qingdaonensis_S29_bc29__testmultiplegenomes.RAST.CDS.3567 or Pseudomonas_E_qingdaonensis_S29_bc29__testmultiplegenomes.RAST.CDS.3571 or Pseudomonas_E_qingdaonensis_S29_bc29__testmultiplegenomes.RAST.CDS.3568) or Pseudomonas_E_qingdaonensis_S29_bc29__testmultiplegenomes.RAST.CDS.3572 or Pseudomonas_E_qingdaonensis_S29_bc29__testmultiplegenomes.RAST.CDS.3574

53. transport of (r)-3-hydroxybutanoate [extraorganism-cytosol](passive) (rxn12405_c0)
   (R)-3-Hydroxybutanoate [extracellular_0] <-> (R)-3-Hydroxybutanoate [cytosol_0]
   Genes: Pseudomonas_E_qingdaonensis_S29_bc29__testmultiplegenomes.RAST.CDS.1638

54. nickel transport via ABC system (rxn05174_c0), EC 3.6.3.24, 7.2.2.i
   H2O [cytosol_0] + ATP [cytosol_0] + Ni2+ [extracellular_0] -> ADP [cytosol_0] + Phosphate [cytosol_0] + H+ [cytosol_0] + Ni2+ [cytosol_0]
   Genes: (Pseudomonas_E_qingdaonensis_S29_bc29__testmultiplegenomes.RAST.CDS.709 or Pseudomonas_E_qingdaonensis_S29_bc29__testmultiplegenomes.RAST.CDS.1692) or (Pseudomonas_E_qingdaonensis_S29_bc29__testmultiplegenomes.RAST.CDS.1642 or Pseudomonas_E_qingdaonensis_S29_bc29__testmultiplegenomes.RAST.CDS.1691 or Pseudomonas_E_qingdaonensis_S29_bc29__testmultiplegenomes.RAST.CDS.1316) or (Pseudomonas_E_qingdaonensis_S29_bc29__testmultiplegenomes.RAST.CDS.1643 or Pseudomonas_E_qingdaonensis_S29_bc29__testmultiplegenomes.RAST.CDS.1315)

55. hexanesulfonate transport via ABC system (rxn05585_c0)
   H2O [cytosol_0] + ATP [cytosol_0] + hexanesulfonate [extracellular_0] -> ADP [cytosol_0] + Phosphate [cytosol_0] + H+ [cytosol_0] + hexanesulfonate [cytosol_0]
   Genes: Pseudomonas_E_qingdaonensis_S29_bc29__testmultiplegenomes.RAST.CDS.4514 or ((Pseudomonas_E_qingdaonensis_S29_bc29__testmultiplegenomes.RAST.CDS.5627 or Pseudomonas_E_qingdaonensis_S29_bc29__testmultiplegenomes.RAST.CDS.6150) and (Pseudomonas_E_qingdaonensis_S29_bc29__testmultiplegenomes.RAST.CDS.1343 or Pseudomonas_E_qingdaonensis_S29_bc29__testmultiplegenomes.RAST.CDS.6151)) or Pseudomonas_E_qingdaonensis_S29_bc29__testmultiplegenomes.RAST.CDS.4510 or (Pseudomonas_E_qingdaonensis_S29_bc29__testmultiplegenomes.RAST.CDS.4509 or Pseudomonas_E_qingdaonensis_S29_bc29__testmultiplegenomes.RAST.CDS.4508)

56. potassium irreversible transport via proton symporter (rxn05595_c0), EC 2.A.37.-.-
   H+ [extracellular_0] + K+ [extracellular_0] <-> H+ [cytosol_0] + K+ [cytosol_0]
   Genes: (Pseudomonas_E_qingdaonensis_S29_bc29__testmultiplegenomes.RAST.CDS.4732 or Pseudomonas_E_qingdaonensis_S29_bc29__testmultiplegenomes.RAST.CDS.4733) or Pseudomonas_E_qingdaonensis_S29_bc29__testmultiplegenomes.RAST.CDS.3132 or Pseudomonas_E_qingdaonensis_S29_bc29__testmultiplegenomes.RAST.CDS.2958

57. NMN permease (periplasm) (rxn08995_c0)
   Nicotinamide ribonucleotide [extracellular_0] <-> Nicotinamide ribonucleotide [cytosol_0]
   Genes: Pseudomonas_E_qingdaonensis_S29_bc29__testmultiplegenomes.RAST.CDS.1584

58. oligopeptide transporting ATPase (rxn05535_c0), EC 3.6.3.23, 3.A.1.5.-
   H2O [cytosol_0] + ATP [cytosol_0] + Gly-Met [extracellular_0] -> ADP [cytosol_0] + Phosphate [cytosol_0] + H+ [cytosol_0] + Gly-Met [cytosol_0]
   Genes: Pseudomonas_E_qingdaonensis_S29_bc29__testmultiplegenomes.RAST.CDS.1684

59. Proline specific permease (rxn05564_c0)
   H+ [extracellular_0] + GABA [extracellular_0] <-> H+ [cytosol_0] + GABA [cytosol_0]
   Genes: Pseudomonas_E_qingdaonensis_S29_bc29__testmultiplegenomes.RAST.CDS.784 or Pseudomonas_E_qingdaonensis_S29_bc29__testmultiplegenomes.RAST.CDS.1240 or Pseudomonas_E_qingdaonensis_S29_bc29__testmultiplegenomes.RAST.CDS.2277 or Pseudomonas_E_qingdaonensis_S29_bc29__testmultiplegenomes.RAST.CDS.2278 or Pseudomonas_E_qingdaonensis_S29_bc29__testmultiplegenomes.RAST.CDS.785

60. nonpolar amino acid transporting ATPase (rxn05219_c0), EC 3.6.3.22
   H2O [cytosol_0] + ATP [cytosol_0] + L-Methionine [extracellular_0] -> ADP [cytosol_0] + Phosphate [cytosol_0] + L-Methionine [cytosol_0] + H+ [cytosol_0]
   Genes: ((Pseudomonas_E_qingdaonensis_S29_bc29__testmultiplegenomes.RAST.CDS.4675 or Pseudomonas_E_qingdaonensis_S29_bc29__testmultiplegenomes.RAST.CDS.4676 or Pseudomonas_E_qingdaonensis_S29_bc29__testmultiplegenomes.RAST.CDS.3672 or Pseudomonas_E_qingdaonensis_S29_bc29__testmultiplegenomes.RAST.CDS.4538) and (Pseudomonas_E_qingdaonensis_S29_bc29__testmultiplegenomes.RAST.CDS.4535 or Pseudomonas_E_qingdaonensis_S29_bc29__testmultiplegenomes.RAST.CDS.3670 or Pseudomonas_E_qingdaonensis_S29_bc29__testmultiplegenomes.RAST.CDS.4677 or Pseudomonas_E_qingdaonensis_S29_bc29__testmultiplegenomes.RAST.CDS.4549)) or (Pseudomonas_E_qingdaonensis_S29_bc29__testmultiplegenomes.RAST.CDS.3669 or Pseudomonas_E_qingdaonensis_S29_bc29__testmultiplegenomes.RAST.CDS.4674 or Pseudomonas_E_qingdaonensis_S29_bc29__testmultiplegenomes.RAST.CDS.4537)